Transport, periplasmatic in Klebsiella pneumoniae subsp pneumoniae KPNIH23 (part 2 of 3)
Subsystem of AGORA2 Klebsiella pneumoniae subsp pneumoniae KPNIH23, a genome-scale metabolic model of Klebsiella pneumoniae subsp pneumoniae KPNIH23, version 2.01. It holds 489 reactions.
Reactions are grouped by the subsystem they have in other AGORA2 strains.

167. 5-fluorocytosine transport via Faciliated Diffusion, periplasmatic (FCSNtpp)
   5-Fluorocytosine [periplasm] <=> 5-Fluorocytosine [cytoplasm]

168. Fe2+ diffusion extracellular to periplasm (FE2tex)
   Fe2+ [extracellular] <=> Fe2+ [periplasm]

169. iron (II) transport via ABC system, periplasmatic (FE2abcpp)
   ATP [cytoplasm] + Fe2+ [periplasm] + Water [cytoplasm] => ADP [cytoplasm] + Fe2+ [cytoplasm] + proton [cytoplasm] + hydrogenphosphate [cytoplasm]

170. Fe3+ diffusion extracellular to periplasm (FE3tex)
   Fe3+ [extracellular] <=> Fe3+ [periplasm]

171. iron (III) transport via ABC system, periplasmatic (FE3abcpp), EC 3.6.3.30
   ATP [cytoplasm] + Fe3+ [periplasm] + Water [cytoplasm] => ADP [cytoplasm] + Fe3+ [cytoplasm] + proton [cytoplasm] + hydrogenphosphate [cytoplasm]

172. iron III transport, periplasmatic (FE3t4pp)
   Fe3+ [periplasm] => Fe3+ [cytoplasm]

173. Ferrichrome diffusion extracellular to periplasm (FECRMtex)
   Ferrichrome [extracellular] <=> Ferrichrome [periplasm]

174. Ferrichrome transport via ABC module, periplasmatic (FECRMabcpp), EC 3.6.3.34
   ATP [cytoplasm] + Ferrichrome [periplasm] + Water [cytoplasm] => ADP [cytoplasm] + Ferrichrome [cytoplasm] + proton [cytoplasm] + hydrogenphosphate [cytoplasm]

175. Formate diffusion extracellular to periplasm (FORtex)
   Formate [extracellular] <=> Formate [periplasm]

176. formate transport in via proton symport, periplasmatic (FORt2rpp)
   Formate [periplasm] + proton [periplasm] <=> Formate [cytoplasm] + proton [cytoplasm]

177. D-Fructose diffusion extracellular to periplasm (FRUtex)
   D-Fructose [extracellular] <=> D-Fructose [periplasm]

178. D-fructose transport via PEP:Pyr PTS, periplasmatic (FRUptspp)
   D-Fructose [periplasm] + Phosphoenolpyruvate [cytoplasm] => D-Fructose 1-phosphate [cytoplasm] + Pyruvate [cytoplasm]

179. Transport of D-Fructose via Uniport, periplasmatic (FRUt1rpp)
   D-Fructose [periplasm] <=> D-Fructose [cytoplasm]

180. L-Fucose 1-phosphate diffusion extracellular to periplasm (FUC1P_Ltex)
   L-Fucose 1-phosphate [extracellular] <=> L-Fucose 1-phosphate [periplasm]

181. Fucose 1-phosphate transport via phosphate antiport, periplasmatic (F1PPtpp)
   L-Fucose 1-phosphate [periplasm] + 2 hydrogenphosphate [cytoplasm] <=> L-Fucose 1-phosphate [cytoplasm] + 2 hydrogenphosphate [periplasm]

182. L-fucose diffusion extracellular to periplasm (FUC_Ltex)
   L-fucose [extracellular] <=> L-fucose [periplasm]

183. L-fucose transport via proton symport (2 per proton), periplasmatic (FUCt2_1pp)
   2 L-fucose [periplasm] + proton [periplasm] <=> 2 L-fucose [cytoplasm] + proton [cytoplasm]

184. Fumarate diffusion extracellular to periplasm (FUMtex)
   Fumarate [extracellular] <=> Fumarate [periplasm]

185. Fumarate transport via proton symport (2 H), periplasmatic (FUMt2_2pp)
   Fumarate [periplasm] + 2 proton [periplasm] => Fumarate [cytoplasm] + 2 proton [cytoplasm]

186. Fumarate transport via diffusion, periplasmatic (FUMtpp)
   Fumarate [cytoplasm] <=> Fumarate [periplasm]

187. D-Glucose 6-phosphate diffusion extracellular to periplasm (G6Ptex)
   D-Glucose 6-phosphate [extracellular] <=> D-Glucose 6-phosphate [periplasm]

188. Glucose-6-phosphate transport via phosphate antiport, periplasmatic (G6Pt6_2pp)
   D-Glucose 6-phosphate [periplasm] + 2 hydrogenphosphate [cytoplasm] => D-Glucose 6-phosphate [cytoplasm] + 2 hydrogenphosphate [periplasm]

189. D-Galactonate diffusion extracellular to periplasm (GALCTN_Dtex)
   D-Galactonate [extracellular] <=> D-Galactonate [periplasm]

190. D-galactonate transport via proton symport, reversible, periplasmatic (GALCTNt2rpp)
   D-Galactonate [periplasm] + proton [periplasm] <=> D-Galactonate [cytoplasm] + proton [cytoplasm]

191. D-Galactarate diffusion extracellular to periplasm (GALCT_Dtex)
   D-Galactarate [extracellular] <=> D-Galactarate [periplasm]

192. galactarate transport in via proton symport, periplasmatic (GALACtpp)
   D-Galactarate [periplasm] + proton [periplasm] <=> D-Galactarate [cytoplasm] + proton [cytoplasm]

193. galactitol diffusion extracellular to periplasm (GALTtex)
   galactitol [extracellular] <=> galactitol [periplasm]

194. Galactitol transport via PEP:Pyr PTS, periplasmatic (GALTptspp)
   galactitol [periplasm] + Phosphoenolpyruvate [cytoplasm] => Galactitol 1-phosphate [cytoplasm] + Pyruvate [cytoplasm]

195. galacturonate transport in via proton symport, periplasmatic (GALURt2rpp)
   D-Galacturonate [cytoplasm] + proton [cytoplasm] <=> D-Galacturonate [periplasm] + proton [periplasm]

196. D-Galacturonate diffusion extracellular to periplasm (GALURtex)
   D-Galacturonate [extracellular] <=> D-Galacturonate [periplasm]

197. D-Galactose diffusion extracellular to periplasm (GALtex)
   D-Galactose [extracellular] <=> D-Galactose [periplasm]

198. D-galactose transport via ABC system, periplasmatic (GALabcpp), EC 3.6.3.17
   ATP [cytoplasm] + D-Galactose [periplasm] + Water [cytoplasm] => ADP [cytoplasm] + D-Galactose [cytoplasm] + proton [cytoplasm] + hydrogenphosphate [cytoplasm]

199. Galactose Transport (Uniport), periplasmatic (GALt1rpp)
   D-Galactose [periplasm] <=> D-Galactose [cytoplasm]

200. D-Galactose Transport via Proton Symport, periplasmatic (GALt2_2ipp)
   D-Galactose [periplasm] + 2 proton [periplasm] => D-Galactose [cytoplasm] + 2 proton [cytoplasm]

201. D-Glucosamine diffusion extracellular to periplasm (GAMtex)
   D-Glucosamine [extracellular] <=> D-Glucosamine [periplasm]

202. D-glucosamine transport via PEP:Pyr PTS, periplasmatic (GAMptspp)
   D-Glucosamine [periplasm] + Phosphoenolpyruvate [cytoplasm] => D-Glucosamine 6-phosphate [cytoplasm] + Pyruvate [cytoplasm]

203. Glycocholate diffusion extracellular to periplasm (GCHOLAtex)
   glycocholate [extracellular] <=> glycocholate [periplasm]

204. D-gluconate diffusion extracellular to periplasm (GLCNtex)
   D-gluconate [extracellular] <=> D-gluconate [periplasm]

205. D-gluconate transport via proton symport, reversible, periplasmatic (GLCNt2rpp)
   D-gluconate [periplasm] + proton [periplasm] <=> D-gluconate [cytoplasm] + proton [cytoplasm]

206. D-glucarate(2-) diffusion extracellular to periplasm (GLCRtex)
   D-glucarate(2-) [extracellular] <=> D-glucarate(2-) [periplasm]

207. glucarate transport in via proton symport, periplasmatic (GLCRt2pp)
   D-glucarate(2-) [periplasm] + proton [periplasm] <=> D-glucarate(2-) [cytoplasm] + proton [cytoplasm]

208. D-glucuronate diffusion extracellular to periplasm (GLCURtex)
   D-glucuronate [extracellular] <=> D-glucuronate [periplasm]

209. glucuronate transport in via proton symport, periplasmatic (GLCURt2rpp)
   D-glucuronate [periplasm] + proton [periplasm] <=> D-glucuronate [cytoplasm] + proton [cytoplasm]

210. D-glucose diffusion extracellular to periplasm (GLC_Dtex)
   D-glucose [extracellular] <=> D-glucose [periplasm]

211. D-glucose transport via ABC system, periplasmatic (GLCabcpp), EC 3.6.3.17
   ATP [cytoplasm] + D-glucose [periplasm] + Water [cytoplasm] => ADP [cytoplasm] + D-glucose [cytoplasm] + proton [cytoplasm] + hydrogenphosphate [cytoplasm]

212. D-glucose transport via PEP:Pyr PTS, periplasmatic (GLCptspp)
   D-glucose [periplasm] + Phosphoenolpyruvate [cytoplasm] => D-Glucose 6-phosphate [cytoplasm] + Pyruvate [cytoplasm]

213. L-glutamine diffusion extracellular to periplasm (GLN_Ltex)
   L-glutamine [extracellular] <=> L-glutamine [periplasm]

214. L-glutamine transport via ABC system, periplasmatic (GLNabcpp), EC 3.6.3.21
   ATP [cytoplasm] + L-glutamine [periplasm] + Water [cytoplasm] => ADP [cytoplasm] + L-glutamine [cytoplasm] + proton [cytoplasm] + hydrogenphosphate [cytoplasm]

215. L-glutamate diffusion extracellular to periplasm (GLU_Ltex)
   L-glutamate [extracellular] <=> L-glutamate [periplasm]

216. L-glutamate transport via ABC system, periplasmatic (GLUabcpp), EC 3.6.3.21
   ATP [cytoplasm] + L-glutamate [periplasm] + Water [cytoplasm] => ADP [cytoplasm] + L-glutamate [cytoplasm] + proton [cytoplasm] + hydrogenphosphate [cytoplasm]

217. L-glutamate transport via proton symport, reversible, periplasmatic (GLUt2rpp)
   L-glutamate [periplasm] + proton [periplasm] <=> L-glutamate [cytoplasm] + proton [cytoplasm]

218. Major Facilitator (Mfs) Tcdb:2.A.18.6.3, periplasmatic (r1144pp)
   L-glutamate [periplasm] + Sodium [periplasm] => L-glutamate [cytoplasm] + Sodium [cytoplasm]

219. Glycyl-L-asparagine diffusion extracellular to periplasm (GLYASNtex)
   Glycyl-L-asparagine [extracellular] <=> Glycyl-L-asparagine [periplasm]

220. Glycyl-L-asparagine transport via ABC system, periplasmatic (GLYASNabcpp)
   ATP [cytoplasm] + Glycyl-L-asparagine [periplasm] + Water [cytoplasm] => ADP [cytoplasm] + Glycyl-L-asparagine [cytoplasm] + proton [cytoplasm] + hydrogenphosphate [cytoplasm]

221. Glycyl-L-aspartate diffusion extracellular to periplasm (GLYASPtex)
   Glycyl-L-aspartate [extracellular] <=> Glycyl-L-aspartate [periplasm]

222. Glycyl-L-aspartate transport via ABC system, periplasmatic (GLYASPabcpp)
   ATP [cytoplasm] + Glycyl-L-aspartate [periplasm] + Water [cytoplasm] => ADP [cytoplasm] + Glycyl-L-aspartate [cytoplasm] + proton [cytoplasm] + hydrogenphosphate [cytoplasm]

223. glycine betaine diffusion extracellular to periplasm (GLYBtex)
   glycine betaine [extracellular] <=> glycine betaine [periplasm]

224. Glycine betaine transport via ABC system, periplasmatic (GLYBabcpp)
   ATP [cytoplasm] + glycine betaine [periplasm] + Water [cytoplasm] => ADP [cytoplasm] + glycine betaine [cytoplasm] + proton [cytoplasm] + hydrogenphosphate [cytoplasm]

225. Glycine betaine transport via proton symport, reversible, periplasmatic (GLYBt2rpp)
   glycine betaine [periplasm] + proton [periplasm] <=> glycine betaine [cytoplasm] + proton [cytoplasm]

226. Glycerol 3-phosphate diffusion extracellular to periplasm (GLYC3Ptex)
   Glycerol 3-phosphate [extracellular] <=> Glycerol 3-phosphate [periplasm]

227. sn-Glycerol 3-phosphate transport via ABC system, periplasmatic (GLYC3Pabcpp), EC 3.6.3.20
   ATP [cytoplasm] + Glycerol 3-phosphate [periplasm] + Water [cytoplasm] => ADP [cytoplasm] + Glycerol 3-phosphate [cytoplasm] + proton [cytoplasm] + hydrogenphosphate [cytoplasm]

228. glycerol-3-phosphate transport in via proton symport irreversible, periplasmatic (GLYC3Ptipp)
   Glycerol 3-phosphate [periplasm] + proton [periplasm] => Glycerol 3-phosphate [cytoplasm] + proton [cytoplasm]

229. Gly-Cys diffusion extracellular to periplasm (GLYCYStex)
   Gly-Cys [extracellular] <=> Gly-Cys [periplasm]

230. Gly-Cys ABC transporter, periplasmatic (GLYCYSabcpp)
   ATP [cytoplasm] + Gly-Cys [periplasm] + Water [cytoplasm] => ADP [cytoplasm] + Gly-Cys [cytoplasm] + proton [cytoplasm] + hydrogenphosphate [cytoplasm]

231. Glycerol diffusion extracellular to periplasm (GLYCtex)
   Glycerol [extracellular] <=> Glycerol [periplasm]

232. Glycerol Transport via Channel, periplasmatic (GLYCtpp)
   Glycerol [cytoplasm] <=> Glycerol [periplasm]

233. Glycyl-L-glutamine diffusion extracellular to periplasm (GLYGLNtex)
   Glycyl-L-glutamine [extracellular] <=> Glycyl-L-glutamine [periplasm]

234. Glycyl-L-glutamine transport via ABC system, periplasmatic (GLYGLNabcpp)
   ATP [cytoplasm] + Glycyl-L-glutamine [periplasm] + Water [cytoplasm] => ADP [cytoplasm] + Glycyl-L-glutamine [cytoplasm] + proton [cytoplasm] + hydrogenphosphate [cytoplasm]

235. Glycyl-L-glutamate diffusion extracellular to periplasm (GLYGLUtex)
   Glycyl-L-glutamate [extracellular] <=> Glycyl-L-glutamate [periplasm]

236. Glycyl-L-glutamate transport via ABC system, periplasmatic (GLYGLUabcpp)
   ATP [cytoplasm] + Glycyl-L-glutamate [periplasm] + Water [cytoplasm] => ADP [cytoplasm] + Glycyl-L-glutamate [cytoplasm] + proton [cytoplasm] + hydrogenphosphate [cytoplasm]

237. Glycylleucine diffusion extracellular to periplasm (GLYLEUtex)
   Glycylleucine [extracellular] <=> Glycylleucine [periplasm]

238. Transport of Glycylleucine by the Apical Pept1 Amino Acid Transporters, periplasmatic (GLYLEUPEPT1tcpp)
   Glycylleucine [periplasm] + proton [periplasm] => Glycylleucine [cytoplasm] + proton [cytoplasm]

239. Glycyl-L-methionine diffusion extracellular to periplasm (GLYMETtex)
   Glycyl-L-methionine [extracellular] <=> Glycyl-L-methionine [periplasm]

240. Glycyl-L-methionine transport via ABC system, periplasmatic (GLYMETabcpp)
   ATP [cytoplasm] + Glycyl-L-methionine [periplasm] + Water [cytoplasm] => ADP [cytoplasm] + Glycyl-L-methionine [cytoplasm] + proton [cytoplasm] + hydrogenphosphate [cytoplasm]

241. Glycylphenylalanine diffusion extracellular to periplasm (GLYPHEtex)
   Glycylphenylalanine [extracellular] <=> Glycylphenylalanine [periplasm]

242. Glycyl-L-phenylalanine transport via ABC system, periplasmatic (GLYPHEabcpp)
   ATP [cytoplasm] + Glycylphenylalanine [periplasm] + Water [cytoplasm] => ADP [cytoplasm] + Glycylphenylalanine [cytoplasm] + proton [cytoplasm] + hydrogenphosphate [cytoplasm]

243. Glycylproline diffusion extracellular to periplasm (GLYPROtex)
   Glycylproline [extracellular] <=> Glycylproline [periplasm]

244. Glycyl-L-proline transport via ABC system, periplasmatic (GLYPROabcpp)
   ATP [cytoplasm] + Glycylproline [periplasm] + Water [cytoplasm] => ADP [cytoplasm] + Glycylproline [cytoplasm] + proton [cytoplasm] + hydrogenphosphate [cytoplasm]

245. Glycyl-L-tyrosine diffusion extracellular to periplasm (GLYTYRtex)
   Glycyl-L-tyrosine [extracellular] <=> Glycyl-L-tyrosine [periplasm]

246. Glycyl-L-tyrosine transport via ABC system, periplasmatic (GLYTYRabcpp)
   ATP [cytoplasm] + Glycyl-L-tyrosine [periplasm] + Water [cytoplasm] => ADP [cytoplasm] + Glycyl-L-tyrosine [cytoplasm] + proton [cytoplasm] + hydrogenphosphate [cytoplasm]

247. Glycine diffusion extracellular to periplasm (GLYtex)
   Glycine [extracellular] <=> Glycine [periplasm]

248. Glycine Reversible Transport via Proton Symport, periplasmatic (GLYt2rpp)
   Glycine [periplasm] + proton [periplasm] <=> Glycine [cytoplasm] + proton [cytoplasm]

249. Guanosine diffusion extracellular to periplasm (GSNtex)
   Guanosine [extracellular] <=> Guanosine [periplasm]

250. Guanosine Transport in via Proton Symport Reversible, periplasmatic (GSNt2rpp)
   Guanosine [periplasm] + proton [periplasm] <=> Guanosine [cytoplasm] + proton [cytoplasm]

251. Water diffusion extracellular to periplasm (H2Otex)
   Water [extracellular] <=> Water [periplasm]

252. H2O Transport via Diffusion, periplasmatic (H2Otpp)
   Water [periplasm] <=> Water [cytoplasm]

253. hydrogen transport, periplasmatic (H2tdpp)
   Hydrogen [cytoplasm] <=> Hydrogen [periplasm]

254. Hydrogen diffusion extracellular to periplasm (H2tex)
   Hydrogen [extracellular] <=> Hydrogen [periplasm]

255. Hexadecanoate (n-C16:0) diffusion extracellular to periplasm (HDCAtex)
   Hexadecanoate (n-C16:0) [extracellular] <=> Hexadecanoate (n-C16:0) [periplasm]

256. Hexadecanoate transport via proton symport, periplasmatic (HDCAt2pp)
   proton [periplasm] + Hexadecanoate (n-C16:0) [periplasm] => proton [cytoplasm] + Hexadecanoate (n-C16:0) [cytoplasm]

257. hexanesulfonate diffusion extracellular to periplasm (HEXStex)
   hexanesulfonate [extracellular] <=> hexanesulfonate [periplasm]

258. hexanesulfonate transport via ABC system, periplasmatic (HEXSabcpp)
   ATP [cytoplasm] + Water [cytoplasm] + hexanesulfonate [periplasm] => ADP [cytoplasm] + proton [cytoplasm] + hexanesulfonate [cytoplasm] + hydrogenphosphate [cytoplasm]

259. Mercury (Hg+2) ABC transporter, periplasmatic (HG2abcpp)
   ATP [cytoplasm] + Water [cytoplasm] + Hg2+ [cytoplasm] => ADP [cytoplasm] + proton [cytoplasm] + Hg2+ [periplasm] + hydrogenphosphate [cytoplasm]

260. Hg2+ diffusion extracellular to periplasm (HG2tex)
   Hg2+ [extracellular] <=> Hg2+ [periplasm]

261. L-histidine diffusion extracellular to periplasm (HIS_Ltex)
   L-histidine [extracellular] <=> L-histidine [periplasm]

262. Transport of L-Histidine by Y+ Transporter, periplasmatic (HISCAT1pp)
   L-histidine [cytoplasm] <=> L-histidine [periplasm]

263. L-histidine transport via ABC system, periplasmatic (HISabcpp), EC 3.6.3.21
   ATP [cytoplasm] + Water [cytoplasm] + L-histidine [periplasm] => ADP [cytoplasm] + proton [cytoplasm] + L-histidine [cytoplasm] + hydrogenphosphate [cytoplasm]

264. L histidine transport in via proton symport, periplasmatic (HISt2pp)
   proton [periplasm] + L-histidine [periplasm] => proton [cytoplasm] + L-histidine [cytoplasm]

265. Hypoxanthine diffusion extracellular to periplasm (HXANtex)
   Hypoxanthine [extracellular] <=> Hypoxanthine [periplasm]

266. Hypoxanthine transport irreversible, periplasmatic (HYXNtipp)
   Hypoxanthine [periplasm] => Hypoxanthine [cytoplasm]

267. proton diffusion extracellular to periplasm (Htex)
   proton [extracellular] <=> proton [periplasm]

268. L-isoleucine diffusion extracellular to periplasm (ILE_Ltex)
   L-isoleucine [extracellular] <=> L-isoleucine [periplasm]

269. L-isoleucine transport via ABC system, periplasmatic (ILEabcpp)
   ATP [cytoplasm] + Water [cytoplasm] + L-isoleucine [periplasm] => ADP [cytoplasm] + proton [cytoplasm] + L-isoleucine [cytoplasm] + hydrogenphosphate [cytoplasm]

270. L-isoleucine reversible transport via proton symport, periplasmatic (ILEt2rpp)
   proton [periplasm] + L-isoleucine [periplasm] <=> proton [cytoplasm] + L-isoleucine [cytoplasm]

271. Transport of L-Isoleucine  via Sodium Symport, periplasmatic (ILEt4pp)
   L-isoleucine [periplasm] + Sodium [periplasm] => L-isoleucine [cytoplasm] + Sodium [cytoplasm]

272. myo-inositol diffusion extracellular to periplasm (INOSTtex)
   myo-inositol [extracellular] <=> myo-inositol [periplasm]

273. Transport of Inositol via Proton Symport, periplasmatic (INSTt2rpp)
   proton [periplasm] + myo-inositol [periplasm] <=> proton [cytoplasm] + myo-inositol [cytoplasm]

274. Inosine diffusion extracellular to periplasm (INStex)
   Inosine [extracellular] <=> Inosine [periplasm]

275. Inosine Transport in via Proton Symport, Reversible, periplasmatic (INSt2pp)
   proton [periplasm] + Inosine [periplasm] <=> proton [cytoplasm] + Inosine [cytoplasm]

276. Isethionic acid diffusion extracellular to periplasm (ISETACtex)
   Isethionic acid [extracellular] <=> Isethionic acid [periplasm]

277. isethionate transport via ABC system, periplasmatic (ISETACabcpp)
   ATP [cytoplasm] + Water [cytoplasm] + Isethionic acid [periplasm] => ADP [cytoplasm] + proton [cytoplasm] + Isethionic acid [cytoplasm] + hydrogenphosphate [cytoplasm]

278. Isoniazid diffusion extracellular to periplasm (ISNZDtex)
   Isoniazid [extracellular] <=> Isoniazid [periplasm]

279. Isoniazid permease, periplasmatic (ISNZDppp)
   Isoniazid [periplasm] <=> Isoniazid [cytoplasm]

280. Kestopentaose (4 fru, 1 glc inulin-type fructo-oligosaccharide) diffusion extracellular to periplasm (KESTOPTtex)
   Kestopentaose (4 fru, 1 glc inulin-type fructo-oligosaccharide) [extracellular] <=> Kestopentaose (4 fru, 1 glc inulin-type fructo-oligosaccharide) [periplasm]

281. Kestotetraose (3 fru, 1 glc inulin-type fructo-oligosaccharide) diffusion extracellular to periplasm (KESTOTTRtex)
   Kestotetraose (3 fru, 1 glc inulin-type fructo-oligosaccharide) [extracellular] <=> Kestotetraose (3 fru, 1 glc inulin-type fructo-oligosaccharide) [periplasm]

282. Kestose (2 fru, 1 glc inulin-type fructo-oligosaccharide) diffusion extracellular to periplasm (KESTOtex)
   Kestose (2 fru, 1 glc inulin-type fructo-oligosaccharide) [extracellular] <=> Kestose (2 fru, 1 glc inulin-type fructo-oligosaccharide) [periplasm]

283. potassium diffusion extracellular to periplasm (Ktex)
   potassium [extracellular] <=> potassium [periplasm]

284. potassium transport via uniport reversible (facilitated diffusion), periplasmatic (Kt1rpp)
   potassium [periplasm] <=> potassium [cytoplasm]

285. potassium proton antiporter irreversible, periplasmatic (Kt3pp)
   proton [periplasm] + potassium [cytoplasm] => proton [cytoplasm] + potassium [periplasm]

286. Lactulose diffusion extracellular to periplasm (LACTLtex)
   Lactulose [extracellular] <=> Lactulose [periplasm]

287. Lactulose transport via proton symport, periplasmatic (LACTLtpp)
   proton [periplasm] + Lactulose [periplasm] <=> proton [cytoplasm] + Lactulose [cytoplasm]

288. D-lactate diffusion extracellular to periplasm (LAC_Dtex)
   D-lactate [extracellular] <=> D-lactate [periplasm]

289. D-Lactate Transport via Proton Symport, periplasmatic (D_LACt2pp)
   proton [periplasm] + D-lactate [periplasm] <=> proton [cytoplasm] + D-lactate [cytoplasm]

290. L-lactate diffusion extracellular to periplasm (LAC_Ltex)
   L-lactate [extracellular] <=> L-lactate [periplasm]

291. L-Lactate Reversible Transport via Proton Symport, periplasmatic (L_LACt2rpp)
   proton [periplasm] + L-lactate [periplasm] <=> proton [cytoplasm] + L-lactate [cytoplasm]

292. Lactose diffusion extracellular to periplasm (LCTStex)
   Lactose [extracellular] <=> Lactose [periplasm]

293. lactose transport via ABC system (import), periplasmatic (LCTSabcpp)
   ATP [cytoplasm] + Water [cytoplasm] + Lactose [periplasm] => ADP [cytoplasm] + proton [cytoplasm] + Lactose [cytoplasm] + hydrogenphosphate [cytoplasm]

294. Lactose transport via proton symport, periplasmatic (LCTStpp)
   proton [periplasm] + Lactose [periplasm] <=> proton [cytoplasm] + Lactose [cytoplasm]

295. L-cysteate(1-) diffusion extracellular to periplasm (LCYSTtex)
   L-cysteate(1-) [extracellular] <=> L-cysteate(1-) [periplasm]

296. L-cysteate transport via ABC system, periplasmatic (LCYSTabcpp)
   L-cysteate(1-) [periplasm] + ATP [cytoplasm] + Water [cytoplasm] => L-cysteate(1-) [cytoplasm] + ADP [cytoplasm] + proton [cytoplasm] + hydrogenphosphate [cytoplasm]

297. L-leucine diffusion extracellular to periplasm (LEU_Ltex)
   L-leucine [extracellular] <=> L-leucine [periplasm]

298. L-leucine transport via ABC system, periplasmatic (LEUabcpp)
   ATP [cytoplasm] + Water [cytoplasm] + L-leucine [periplasm] => ADP [cytoplasm] + proton [cytoplasm] + L-leucine [cytoplasm] + hydrogenphosphate [cytoplasm]

299. L-leucine reversible transport via proton symport, periplasmatic (LEUt2rpp)
   proton [periplasm] + L-leucine [periplasm] <=> proton [cytoplasm] + L-leucine [cytoplasm]

300. Transport of L-Leucine via Sodium Symport, periplasmatic (LEUt4pp)
   L-leucine [periplasm] + Sodium [periplasm] => L-leucine [cytoplasm] + Sodium [cytoplasm]

301. Glycodeoxycholic Acid diffusion extracellular to periplasm (M01989tex)
   Glycodeoxycholic Acid [extracellular] <=> Glycodeoxycholic Acid [periplasm]

302. Maltohexaose diffusion extracellular to periplasm (MALTHXtex)
   Maltohexaose [extracellular] <=> Maltohexaose [periplasm]

303. maltohexaose transport via ABC system, periplasmatic (MALTHXabcpp)
   ATP [cytoplasm] + Water [cytoplasm] + Maltohexaose [periplasm] => ADP [cytoplasm] + proton [cytoplasm] + Maltohexaose [cytoplasm] + hydrogenphosphate [cytoplasm]

304. maltotriose diffusion extracellular to periplasm (MALTTRtex)
   maltotriose [extracellular] <=> maltotriose [periplasm]

305. Maltotriose transport via ABC system, periplasmatic (MALTTRabcpp), EC 3.6.3
   ATP [cytoplasm] + Water [cytoplasm] + maltotriose [periplasm] => ADP [cytoplasm] + proton [cytoplasm] + maltotriose [cytoplasm] + hydrogenphosphate [cytoplasm]

306. Maltose diffusion extracellular to periplasm (MALTtex)
   Maltose [extracellular] <=> Maltose [periplasm]

307. maltose transport via ABC system, periplasmatic (MALTabcpp), EC 3.6.3.19
   ATP [cytoplasm] + Water [cytoplasm] + Maltose [periplasm] => ADP [cytoplasm] + proton [cytoplasm] + Maltose [cytoplasm] + hydrogenphosphate [cytoplasm]

308. maltose transport via PEP:Pyr PTS, periplasmatic (MALTptspp)
   Maltose [periplasm] + Phosphoenolpyruvate [cytoplasm] => Maltose 6-phosphate [cytoplasm] + Pyruvate [cytoplasm]

309. (S)-malate(2-) diffusion extracellular to periplasm (MAL_Ltex)
   L-malate [extracellular] <=> L-malate [periplasm]

310. na1[c]/malate symporter, periplasmatic (MALNAtpp)
   L-malate [periplasm] + Sodium [periplasm] <=> L-malate [cytoplasm] + Sodium [cytoplasm]

311. L-malate reversible transport via proton symport, periplasmatic (MALt2rpp)
   proton [periplasm] + L-malate [periplasm] <=> proton [cytoplasm] + L-malate [cytoplasm]

312. Malate transport via proton symport (2 H), periplasmatic (MALt2_2pp)
   2 proton [periplasm] + L-malate [periplasm] => 2 proton [cytoplasm] + L-malate [cytoplasm]

313. D-Mannose 6-phosphate diffusion extracellular to periplasm (MAN6Ptex)
   D-Mannose 6-phosphate [extracellular] <=> D-Mannose 6-phosphate [periplasm]

314. Mannose-6-phosphate transport via phosphate antiport, periplasmatic (MAN6Pt6_2pp)
   D-Mannose 6-phosphate [periplasm] + 2 hydrogenphosphate [cytoplasm] => D-Mannose 6-phosphate [cytoplasm] + 2 hydrogenphosphate [periplasm]

315. mannotriose (beta-1,4) diffusion extracellular to periplasm (MANTRtex)
   mannotriose (beta-1,4) [extracellular] <=> mannotriose (beta-1,4) [periplasm]

316. mannotriose transport via ABC transporter, periplasmatic (MANTRabcpp)
   ATP [cytoplasm] + Water [cytoplasm] + mannotriose (beta-1,4) [periplasm] => ADP [cytoplasm] + proton [cytoplasm] + mannotriose (beta-1,4) [cytoplasm] + hydrogenphosphate [cytoplasm]

317. D-Mannose diffusion extracellular to periplasm (MANtex)
   D-Mannose [extracellular] <=> D-Mannose [periplasm]

318. mannose transport via ABC transporter, periplasmatic (MANabcpp)
   ATP [cytoplasm] + Water [cytoplasm] + D-Mannose [periplasm] => ADP [cytoplasm] + proton [cytoplasm] + D-Mannose [cytoplasm] + hydrogenphosphate [cytoplasm]

319. D-mannose transport via PEP:Pyr PTS, periplasmatic (MANptspp)
   D-Mannose [periplasm] + Phosphoenolpyruvate [cytoplasm] => D-Mannose 6-phosphate [cytoplasm] + Pyruvate [cytoplasm]

320. Melibiose diffusion extracellular to periplasm (MELIBtex)
   Melibiose [extracellular] <=> Melibiose [periplasm]

321. melibiose transport via ABC system (import), periplasmatic (MELIBabcpp)
   ATP [cytoplasm] + Water [cytoplasm] + Melibiose [periplasm] => ADP [cytoplasm] + proton [cytoplasm] + Melibiose [cytoplasm] + hydrogenphosphate [cytoplasm]

322. Melibiose transport in via symport, reversible, periplasmatic (MELIBt2rpp)
   proton [periplasm] + Melibiose [periplasm] <=> proton [cytoplasm] + Melibiose [cytoplasm]

323. methanol diffusion extracellular to periplasm (MEOHtex)
   methanol [extracellular] <=> methanol [periplasm]

324. Methanol Diffusion, periplasmatic (MEOHt2pp)
   methanol [periplasm] <=> methanol [cytoplasm]